A KEGG organism pathway
Organism: Flavobacterium psychrophilum 950106-1/1 (Prokaryotes > Bacteria > Bacteroidota > Flavobacterium)
Derived from the reference map by orthology, which does not show that the pathway is active here.

[Reactions]
* Cyclohexane-1-carboxylate => trans-4-Hydroxycyclohexanecarboxylate. Cyclohexane-1-carboxylate + 2 Reduced ferredoxin + Oxygen + 2 H+ <=> trans-4-Hydroxycyclohexanecarboxylate + 2 Oxidized ferredoxin + H2O (R13327, EC 1.14.15.40). Catalysed by ferredoxin, 2Fe-2S: IB65_12125.
* 3-Oxoadipyl-CoA => Succinyl-CoA + Acetyl-CoA. Succinyl-CoA + Acetyl-CoA <=> CoA + 3-Oxoadipyl-CoA (R00829, EC 2.3.1.16). Catalysed by acetyl-CoA acyltransferase: IB65_08585.
* 3-Hydroxypimeloyl-CoA => 3-Oxopimeloyl-CoA. 3-Hydroxypimeloyl-CoA + NAD+ <=> 3-Oxopimeloyl-CoA + NADH + H+ (R05305, EC 1.1.1.35). Catalysed by 3-hydroxyacyl-CoA dehydrogenase: IB65_08575.
* 3-Oxopimeloyl-CoA => Glutaryl-CoA. 3-Oxopimeloyl-CoA + CoA <=> Glutaryl-CoA + Acetyl-CoA (R05586, EC 2.3.1.16). Catalysed by acetyl-CoA acyltransferase: IB65_08585.
* Glutaryl-CoA => Crotonoyl-CoA. Glutaryl-CoA + Electron-transferring flavoprotein <=> Crotonoyl-CoA + Reduced electron-transferring flavoprotein + CO2 (R02488, EC 1.3.8.6). Catalysed by glutaryl-CoA dehydrogenase: IB65_01605.
* (S)-3-Hydroxybutanoyl-CoA => Acetoacetyl-CoA. (S)-3-Hydroxybutanoyl-CoA + NADP+ <=> Acetoacetyl-CoA + NADPH + H+ (R01976, EC 1.1.1.157). Catalysed by 3-hydroxybutyryl-CoA dehydrogenase: IB65_04595, IB65_09560.
* Acetoacetyl-CoA => Acetyl-CoA. 2 Acetyl-CoA <=> CoA + Acetoacetyl-CoA (R00238, EC 2.3.1.16, 2.3.1.9). Catalysed by acetyl-CoA C-acetyltransferase: IB65_07865, IB65_03785; acetyl-CoA acyltransferase: IB65_08585.

This pathway is Benzoate degradation - Flavobacterium psychrophilum 950106-1/1.
KEGG pathway fpq00362
Class: Metabolism > Xenobiotics biodegradation and metabolism
